iPC815 (BioModels BIOMD0000001082): Peptidoglycan biosynthesis
Organism: an unnamed organism
6 reactions and 6 genes.
The model assigns no subsystems; reactions are grouped by the KEGG pathway of their KEGG reaction, so a group may be only a fragment of its pathway.

reaction | equation | compartment | EC | gene rule | PMID
D-alanine-D-alanine ligase (reversible) | 2 D-Alanine + ATP ⇌ ADP + D-Alanyl-D-alanine + H+ + Phosphate | cytosol | 6.3.2.4 | ddl [YPO0557] | -
UDP-N-acetylglucosamine 1-carboxyvinyltransferase | Phosphoenolpyruvate + UDP-N-acetyl-D-glucosamine → Phosphate + UDP-N-acetyl-3-O-(1-carboxyvinyl)-D-glucosamine | cytosol | 2.5.1.7 | murA [YPO3569] | -
UDP-N-acetylenolpyruvoylglucosamine reductase | H+ + NADPH + UDP-N-acetyl-3-O-(1-carboxyvinyl)-D-glucosamine → NADP+ + UDP-N-acetylmuramate | cytosol | 1.3.1.98 | murB [YPO3760] | -
UDP-N-acetylmuramoyl-L-alanine synthetase | L-Alanine + ATP + UDP-N-acetylmuramate → ADP + H+ + Phosphate + UDP-N-acetylmuramoyl-L-alanine | cytosol | 6.3.2.8 | murC [YPO0556] | -
UDP-N-acetylmuramoyl-L-alanyl-D-glutamate synthetase | ATP + D-Glutamate + UDP-N-acetylmuramoyl-L-alanine → ADP + H+ + Phosphate + UDP-N-acetylmuramoyl-L-alanyl-D-glutamate | cytosol | 6.3.2.9 | murD [YPO0553] | -
UDP-N-acetylglucosamine-N-acetylmuramyl-(pentapeptide)pyrophosphoryl-undecaprenol N-acetylglucosamine transferase | UDP-N-acetyl-D-glucosamine + Undecaprenyl-diphospho-N-acetylmuramoyl-L-alanyl-D-glutamyl-meso-2,6-diaminopimeloyl-D-alanyl-D-alanine → H+ + Undecaprenyl-diphospho-N-acetylmuramoyl-(N-acetylglucosamine)-L-ala-D-glu-meso-2,6-diaminopimeloyl-D-ala-D-ala + UDP | cytosol | 2.4.1.227 | murG [YPO0555] | -

Genes: ddl, murA, murG, murD, murC, murB